Propanoate metabolism in Campylobacter hyointestinalis subsp. hyointestinalis LMG 9260
Subsystem of AGORA 1.03 Campylobacter hyointestinalis subsp. hyointestinalis LMG 9260, a genome-scale metabolic model of Campylobacter hyointestinalis subsp. hyointestinalis LMG 9260. It holds 6 reactions and 5 genes.

reaction | equation | compartment | EC | gene rule | PMID
AACOAT: Acetoacetyl Coenzyme A:Acetate Coa-Transferase | acetoacetate + ATP + CoA -> Acetoacetyl-CoA + AMP + Diphosphate | cytosol | 6.2.1.16 | unknown gene and g.240203.CDS.948 | -
MMSAD5: 3-Oxopropanoate:NADP+ oxidoreductase (decarboxylating, CoA-acetylating) | CoA + 3-oxopropanoate + NADP+ <-> H+ + Malonyl-CoA + NADPH | cytosol | - | g.240203.CDS.425 | -
MALCOAPYRCT: Malonyl CoA pyruvate carboxytransferase | Malonyl-CoA + pyruvate <-> Acetyl-CoA + Oxaloacetate | cytosol | - | g.240203.CDS.290 | -
PYRCT: S 2 Methyl 3 oxopropanoyl CoA pyruvate carboxyltransferase | (S)-methylmalonyl-CoA(5-) + pyruvate <-> Oxaloacetate + Propanoyl-CoA | cytosol | - | g.240203.CDS.290 | -
PTA2: Phosphate acetyltransferase | phosphate + Propanoyl-CoA -> CoA + Propanoyl phosphate | cytosol | 2.3.1.222, 2.3.1.8 | g.240203.CDS.1011 | -
PPAKr: Propionate kinase | ADP + Propanoyl phosphate <-> ATP + propionate | cytosol | 2.7.2.15 | g.240203.CDS.1138 | -